bin1 (pavan-kumar-s/community_modelling): lipoate salvage II
Organism: an organism or community that the file does not name
3 reactions.

1. ATP:lipoate adenylyltransferase, EC 6.3.1.20, 2.7.7.63
   ATP + Lipoate → PPi + Lipoyl-AMP  (cytosol)

2. rxn07585, EC 6.3.1.20, 2.7.7.63
   Apoprotein + Lipoyl-AMP → 2 H+ + AMP + Protein N6-(lipoyl)lysine  (cytosol)

3. ATP:lipoate adenylyltransferase, EC 6.3.1.20, 2.7.7.63
   ATP + (R)-Lipoic acid → PPi + Lipoyl-AMP  (cytosol)